One subsystem of AGORA2 Helicobacter pylori Hp P 13b, a genome-scale metabolic model of Helicobacter pylori Hp P 13b, version 2.01: 7 reactions and 6 genes.
Reactions are grouped by the subsystem they have in other AGORA2 strains.

1. ATP:2-deoxy-5-hydroxymethylcytidine-5-diphosphate phosphotransferase
   2-Deoxy-5-hydroxymethylcytidine-5-diphosphate + ATP ⇌ 2-Deoxy-5-hydroxymethylcytidine-5-triphosphate + ADP  (cytoplasm)
   Genes: WP_000813764.1

2. Cytidine Deaminase, EC 3.5.4.5
   Cytidine + H2O + H+ → Ammonium + Uridine  (cytoplasm)
   Genes: AYS36_RS03935

3. Deoxycytidine Deaminase, EC 3.5.4.5
   Deoxycytidine + H2O + H+ → Deoxyuridine + Ammonium  (cytoplasm)
   Genes: AYS36_RS03935

4. DUTP Diphosphatase, EC 3.6.1.-, 3.6.1.23, 3.6.1.9
   dUTP + H2O → dUMP + H+ + Diphosphate  (cytoplasm)
   Genes: AYS36_RS05370 or WP_000694140.1

5. 5-Nucleotidase (dUMP), EC 3.1.3.5, 3.1.3.89
   dUMP + H2O → Deoxyuridine + phosphate  (cytoplasm)
   Genes: AYS36_RS05695

6. 5, 6-Dihydrouracil:NAD+ Oxidoreductase, EC 1.3.1.1
   5,6-dihydrouracil + NAD+ → H+ + NADH + uracil  (cytoplasm)
   Genes: WP_001899059.1

7. 5, 6-Dihydrothymine:NAD+ Oxidoreductase, EC 1.3.1.1
   H+ + NADH + Thymine → 5,6-dihydrothymine + NAD+  (cytoplasm)
   Genes: WP_001899059.1

Genes: WP_000813764.1, AYS36_RS03935, AYS36_RS05370, WP_000694140.1, AYS36_RS05695, WP_001899059.1

Subsystem: Pyrimidine catabolism